One subsystem of Recon3_3 (opencobra/COBRA.papers), a genome-scale metabolic model of Homo sapiens: 30 reactions and 10 genes.
The model file names no subsystems; reactions are grouped by the subsystem or pathway that their identifiers have in BiGG, VMH, KEGG or MetaCyc, so a group may be only a fragment of its pathway.

reaction | equation | compartment | EC | gene rule | PMID
Fatty-Acid- Coenzyme A Ligase | ATP + CoA + Pentadecanoic Acid <=> AMP + Diphosphate + Pentadecanoyl Coenzyme A | cytosol | 6.2.1.3 | ACSL4 or ACSL1 or ACSL3 or ACSL3 | 15292367
Fatty-Acid- Coenzyme A Ligase | ATP + CoA + Margaric Acid <=> AMP + Diphosphate + Heptadecanoyl Coenzyme A | cytosol | 6.2.1.3 | ACSL4 or ACSL1 or ACSL3 or ACSL3 | 15292367
Fatty-Acid- Coenzyme A Ligase | ATP + CoA + Vaccenic Acid <=> AMP + Diphosphate + 11-Octadecenoyl Coenzyme A | cytosol | 6.2.1.3 | ACSL1 | 15292367
Fatty-Acid- Coenzyme A Ligase | ATP + CoA + (9E)-Octadecenoic Acid <=> AMP + Diphosphate + (2E)-Octadecenoyl Coenzyme A | cytosol | 6.2.1.3 | ACSL1 | 15292367
Fatty-Acid- Coenzyme A Ligase | ATP + CoA + Linoleate <=> AMP + Diphosphate + Linoleic Coenzyme A | cytosol | 6.2.1.3 | ACSL1 or ACSL4 or ACSBG2 or ACSL3 | 15292367
Carnitine Transferase | CoA + Linoleyl Carnitine <=> L-Carnitine + Linoleic Coenzyme A | cytosol | - | - | 21749716
Fatty-Acid- Coenzyme A Ligase | ATP + CoA + Linoelaidic Acid (All Trans C18:2) <=> AMP + Diphosphate + (6Z,9Z)-Octadecadienoyl Coenzyme A | cytosol | 6.2.1.3 | ACSL1 | 15292367
Fatty-Acid- Coenzyme A Ligase | ATP + CoA + Gamma-Linolenate <=> AMP + Diphosphate + Gamma-Linolenoyl Coenzyme A | cytosol | 6.2.1.3 | ACSL1 or ACSL4 or ACSL3 or ACSBG2 or ACSL6 or ACSL5 | 15292367
Fatty-Acid- Coenzyme A Ligase | ATP + CoA + Alpha-Linolenate <=> AMP + Diphosphate + Alpha-Linolenoyl Coenzyme A | cytosol | 6.2.1.3 | ACSL1 | 15292367
Fatty-Acid- Coenzyme A Ligase | ATP + CoA + Stearidonic Acid C18:4, N-3 <=> AMP + Diphosphate + Stearidonoyl Coenzyme A | cytosol | 6.2.1.3 | ACSL1 | 15292367
Fatty-Acid- Coenzyme A Ligase | ATP + CoA + Pristanic Acid => AMP + Diphosphate + Pristanoyl Coenzyme A | cytosol | 6.2.1.3 | SLC27A2 | 11591435
Fatty-Acid- Coenzyme A Ligase | ATP + CoA + Arachidic Acid => AMP + Diphosphate + Arachidoyl Coenzyme A | cytosol | 6.2.1.3 | ACSL1 | 15292367
Fatty-Acid- Coenzyme A Ligase | ATP + CoA + Dihomo-Gamma-Linolenate <=> AMP + Diphosphate + Dihomo-Gamma-Linolenyl Coenzyme A | cytosol | 6.2.1.3 | ACSL1 | 15292367
Fatty-Acid- Coenzyme A Ligase | ATP + CoA + Arachidonate <=> AMP + Diphosphate + Arachidonoyl Coenzyme A | cytosol | 6.2.1.3 | ACSL3 or ACSL3 or ACSL1 or ACSL4 or ACSL4 or ACSBG2 | 15292367
Fatty-Acid- Coenzyme A Ligase | ATP + CoA + Omega-3-Arachidonic Acid <=> AMP + Diphosphate + (8Z,11Z,14Z,17Z)-Eicosatetraenoyl Coenzyme A | cytosol | 6.2.1.3 | ACSL1 | 15292367
Fatty-Acid- Coenzyme A Ligase | ATP + CoA + Timnodonic Acid C20:5, N-3 <=> AMP + Diphosphate + Eicosa-5,8,11,14,17-All-Cis-Pentaenoyl Coenzyme A | cytosol | 6.2.1.3 | ACSL1 | 15292367
Fatty-Acid- Coenzyme A Ligase | ATP + CoA + Phytanate <=> AMP + Diphosphate + Phytanoyl Coenzyme A | cytosol | 6.2.1.3 | SLC27A2 | -
Fatty-Acid- Coenzyme A Ligase | ATP + CoA + Adrenic Acid <=> AMP + Diphosphate + Adrenoyl Coenzyme A | cytosol | 6.2.1.3 | ACSL1 | 15292367
Fatty-Acid- Coenzyme A Ligase | ATP + CoA + (4Z,7Z,10Z,13Z,16Z)-Docosa-4,7,10,13,16-Pentaenoic Acid <=> AMP + Diphosphate + (4Z,7Z,10Z,13Z,16Z)-Docosapentaenoyl Coenzyme A | cytosol | 6.2.1.3 | ACSL1 | 15292367
Fatty-Acid- Coenzyme A Ligase | ATP + CoA + Docosapentaenoic Acid <=> AMP + Diphosphate + Docosa-7,10,13,16,19-All-Cis-Pentaenoyl Coenzyme A | cytosol | 6.2.1.3 | ACSL1 | 15292367
Fatty-Acid- Coenzyme A Ligase | ATP + CoA + Lignocerate => AMP + Diphosphate + Tetracosanoyl Coenzyme A | cytosol | 6.2.1.3 | ACSL1 | 15292367
Fatty-Acid- Coenzyme A Ligase | ATP + CoA + Nervonic Acid => AMP + Diphosphate + Cis-15-Tetracosenoyl Coenzyme A | cytosol | 6.2.1.3 | ACSL1 | 15292367
Fatty-Acid- Coenzyme A Ligase | ATP + CoA + 9Z,12Z,15Z,18Z-Tetracosatetraenoic Acid <=> AMP + Diphosphate + (9Z,12Z,15Z,18Z)-Tetracosatetraenoyl Coenzyme A | cytosol | 6.2.1.3 | ACSL1 | 15292367
Fatty-Acid- Coenzyme A Ligase | ATP + CoA + 6Z,9Z,12Z,15Z,18Z-Tetracosapentaenoic Acid <=> AMP + Diphosphate + Tetracosa-6,9,12,15,18-All-Cis-Pentaenoyl Coenzyme A | cytosol | 6.2.1.3 | ACSL1 | 15292367
Fatty-Acid- Coenzyme A Ligase | ATP + CoA + 9Z,12Z,15Z,18Z,21Z-Tetracosapentaenoic Acid <=> AMP + Diphosphate + (9Z,12Z,15Z,18Z,21Z)-Tetracosapentaenoyl Coenzyme A | cytosol | 6.2.1.3 | ACSL1 | 15292367
Fatty-Acid- Coenzyme A Ligase | ATP + CoA + 6Z,9Z,12Z,15Z,18Z,21Z-Tetracosahexaenoic Acid => AMP + Diphosphate + Tetracosa-6,9,12,15,18,21-All-Cis-Hexaenoyl Coenzyme A | cytosol | 6.2.1.3 | ACSL1 | 15292367
Fatty-Acid- Coenzyme A Ligase (N-C26:0) | ATP + CoA + Cerotic Acid <=> AMP + Diphosphate + Hexacosanoyl Coenzyme A | cytosol | 6.2.1.3 | ACSL1 | 15292367
Fatty-Acid- Coenzyme A Ligase (Butanoate), Mitochondrial | CoA + ATP + Butyrate => AMP + Diphosphate + Butanoyl Coenzyme A | mitochondrion | 6.2.1.2 | ACSM1 | 11470804, 3297476
Beta Oxidation Fatty Acid | 4 H2O + 4 NAD+ + 4 CoA + 3 FAD + Trans-Hexadec-2-Enoyl Coenzyme A => 4 H+ + 4 NADH + 4 Acetyl Coenzyme A + 3 FADH2 + Octanoyl Coenzyme A (N-C8:0 Coenzyme A) | mitochondrion | 4.2.1.74 | ACADM or ACADS | -
Fatty-Acid- Coenzyme A Ligase (Hexadecenoate) | ATP + CoA + Hexadecenoate (N-C16:1) <=> AMP + Diphosphate + Palmitoleyl Coenzyme A | cytosol | 3.1.2.14 | ACSL1 or ACSBG2 | -

Subsystem: Fatty acid activation